Organism: Bos taurus
Category: Metabolite Pathway / Metabolic
Propagated by homology from SMP0023109

## Description
A triglyceride (TG, triacylglycerol, TAG, or triacylglyceride) is an ester derived from glycerol and three fatty acids. Triglycerides are the main constituents of body fat in humans and other animals, as well as vegetable fat. They are also present in the blood to enable the bidirectional transference of adipose fat and blood glucose from the liver, and are a major component of human skin oils. (Wikipedia) De novo biosynthesis of triglycerides is also known as the phosphatidic acid pathway, and it is mainly associated with the liver and adipose tissue. All membrane-localized enzymes are coloured dark green in the image. First, dihydroxyacetone phosphate (or glycerone phosphate) from glycolysis is used by the cytosolic enzyme glycerol-3-phosphate dehydrogenase [NAD(+)] to synthesize sn-glycerol 3-phosphate. Second, the mitochondrial outer membrane enzyme glycerol-3-phosphate acyltransferase esterifies an acyl-group to the sn-1 position of sn-glycerol 3-phosphate to form 1-acyl-sn-glycerol 3-phosphate (lysophosphatidic acid or LPA). The next three steps are localized to the endoplasmic reticulum membrane. The enzyme 1-acyl-sn-glycerol-3-phosphate acyltransferase converts LPA into phosphatidic acid (1,2-diacyl-sn-glycerol 3-phosphate) by esterifying an acyl-group to the sn-2 position of the glycerol backbone. Next, magnesium-dependent phosphatidate phosphatase catalyzes the conversion of phosphatidic acid into diacylglycerol. Last, the enzyme diacylglycerol O-acyltransferase synthesizes triacylglycerol from diacylglycerol and a fatty acyl-CoA.

## Reactions among these elements
1. Dihydroxyacetone phosphate + NADH => Glycerol 3-phosphate + NAD; catalyst: Glycerol-3-phosphate dehydrogenase [NAD(+)], cytoplasmic (GPD1)
2. Meadoyl-CoA + Glycerol 3-phosphate => Coenzyme A + LysoPA(20:3(5Z,8Z,11Z)/0:0); catalyst: Glycerol-3-phosphate acyltransferase (GNPAT)
3. LysoPA(20:3(5Z,8Z,11Z)/0:0) + Myristoleoyl-CoA => Coenzyme A + PA(20:3(5Z,8Z,11Z)/14:1(9Z)); catalyst: 1-Acyl-sn-glycerol-3-phosphate acyltransferase
4. PA(20:3(5Z,8Z,11Z)/14:1(9Z)) + Water => DG(20:3(5Z,8Z,11Z)/14:1(9Z)/0:0) + Phosphate; catalyst: Phosphatidate phosphatase
5. DG(20:3(5Z,8Z,11Z)/14:1(9Z)/0:0) + Stearidonoyl-CoA => TG(20:3(5Z,8Z,11Z)/14:1(9Z)/18:4(6Z,9Z,12Z,15Z)) + Coenzyme A; catalyst: Diacylglycerol O-acyltransferase

## Proteins
Glycerol-3-phosphate dehydrogenase [NAD(+)], cytoplasmic (GPD1, Q5EA88)

## Metabolites
Coenzyme A; DG(20:3(5Z,8Z,11Z)/14:1(9Z)/0:0); Dihydroxyacetone phosphate; Glycerol 3-phosphate; Hydrogen Ion; LysoPA(20:3(5Z,8Z,11Z)/0:0); Meadoyl-CoA; Myristoleoyl-CoA; NAD; NADH; PA(20:3(5Z,8Z,11Z)/14:1(9Z)); Phosphate; Stearidonoyl-CoA; TG(20:3(5Z,8Z,11Z)/14:1(9Z)/18:4(6Z,9Z,12Z,15Z)); Water

## References
PMID 16305752, PMID 16276094, PMID 11860120, PMID 19393038, PMID 11827942, PMID 12077321

Pathway: De Novo Triacylglycerol Biosynthesis TG(20:3(5Z,8Z,11Z)/14:1(9Z)/18:4(6Z,9Z,12Z,15Z)) (SMP0155706, PW157375)